Purine and Pyrimidine Biosynthesis in an organism or community that the file does not name
Subsystem of iJN678 (mtefagh/sparseQFCA.jl), a genome-scale metabolic model of an organism or community that the file does not name. It holds 3 reactions and 23 genes.
The model file names no subsystems; reactions are grouped by the subsystem or pathway that their identifiers have in BiGG, VMH, KEGG or MetaCyc, so a group may be only a fragment of its pathway.

1. CTP synthase (glutamine) (CTPS2), EC 6.3.4.2
   23.1531 2-Hydroxy-3-oxopropanoate [cytosol] + 3.5338e-14 3-(4-Hydroxyphenyl)pyruvate [cytosol] + ATP C10H12N5O13P3 [cytosol] + 3.26955 CO2 [cytosol] + L-Glutamine [cytosol] + 6.08058 H2O [cytosol] + 14.614 H+ [cytosol] + 9.05942e-14 H+ [periplasm] + 23.1531 Nicotinamide adenine dinucleotide - reduced [cytosol] + 4.06786e-13 Nicotinamide adenine dinucleotide phosphate - reduced [cytosol] + 46 Plastoquinone [thylakoid lumen] + 1.24345e-14 5-Phospho-alpha-D-ribose 1-diphosphate [cytosol] + 3.26955 D-Ribulose 1,5-bisphosphate [cytosol] + 1.81102 Sedoheptulose 1,7-bisphosphate [cytosol] + 2.84217e-14 L-Serine [cytosol] + 9.05942e-14 Spermidine [periplasm] + 46 Succinate [cytosol] + 19.6206 Sucrose C12H22O11 [extracellular space] + 4.06786e-13 Oxidized thioredoxin [cytosol] + 1.24345e-14 Uracil [cytosol] + 2.27374e-13 Urea CH4N2O [cytosol] + 0.392857 Urea CH4N2O [extracellular space] + UTP C9H11N2O15P3 [cytosol] + 1.21888e-15 Zinc [periplasm] → 6.5391 3-Phospho-D-glycerate [cytosol] + ADP C10H12N5O10P2 [cytosol] + 3.5338e-14 2-Oxoglutarate [cytosol] + CTP C9H12N3O14P3 [cytosol] + 46 Fumarate [cytosol] + 1 L-Glutamate [cytosol] + 23.1531 (R)-Glycerate [cytosol] + 23.1531 Nicotinamide adenine dinucleotide [cytosol] + 4.06786e-13 Nicotinamide adenine dinucleotide phosphate [cytosol] + 4.83169e-13 Ammonium [cytosol] + 2.81102 Phosphate [cytosol] + 1.24345e-14 Diphosphate [cytosol] + 46 Plastoquinol [thylakoid lumen] + 2.84217e-14 Pyruvate [cytosol] + 1.81102 Sedoheptulose 7-phosphate [cytosol] + 9.05942e-14 Spermidine [cytosol] + 19.6206 Sucrose C12H22O11 [periplasm] + 4.06786e-13 Reduced thioredoxin [cytosol] + 3.5338e-14 L-Tyrosine [cytosol] + 1.24345e-14 UMP C9H11N2O9P [cytosol] + 0.392857 Urea CH4N2O [periplasm] + 1.21888e-15 Zinc [cytosol]
   Genes: pyrG and rbcL and rbcS and glpX and ilvA and frdA and sdhB and slr0600 and mmsB and sll0480 and upp and ureA and ureB and ureC and ureD and ureE and ureF and ureG and slr0798 and slr2044 and slr2045 and zntC

2. GMP synthase (GMPS2), EC 6.3.5.2
   ATP C10H12N5O13P3 + L-Glutamine + H2O + Xanthosine 5'-phosphate → AMP C10H12N5O7P + L-Glutamate + GMP C10H12N5O8P + 2 H+ + Diphosphate  (cytosol)
   Genes: guaA

3. GMP synthase (GMPS), EC 6.3.5.2
   ATP C10H12N5O13P3 + Ammonium + Xanthosine 5'-phosphate → AMP C10H12N5O7P + GMP C10H12N5O8P + 2 H+ + Diphosphate  (cytosol)
   Genes: guaA

Genes: pyrG, rbcL, rbcS, glpX, ilvA, frdA, sdhB, slr0600, mmsB, sll0480, upp, ureA, ureB, ureC, ureD, ureE, ureF, ureG, slr0798, slr2044, slr2045, zntC, guaA